One subsystem of agita_genomic (mishakula-group/Dechloromonas_agitata_GSM), a genome-scale metabolic model of an organism or community that the file does not name: 7 reactions and 2 genes.

1. S-adenosyl-L-methionine:3-hexaprenyl-4,5-dihydroxylate O-methyltransferase, EC 2.1.1.114
   S-Adenosyl-L-methionine-c0 + 3-Hexaprenyl-4,5-dihydroxybenzoate-c0 <-> H+-c0 + S-Adenosyl-homocysteine-c0 + 3-Hexaprenyl-4-hydroxy-5-methoxybenzoate-c0  (cytosol)
   Genes: NZ_KI912532_1_3338624_3339340

2. S-adenosyl-L-methionine:2-nonaprenyl-3-methyl-5-hydroxy-6-methoxy-1,4-benzoquinone 3-O-methyltransferase, EC 2.1.1.64
   S-Adenosyl-L-methionine-c0 + 3-Demethylubiquinone-9 <-> S-Adenosyl-homocysteine-c0 + Ubiquinone-9  (cytosol)
   Genes: NZ_KI912532_1_3338645_3339340

3. 5-demethylubiquinone-8 methyltransferase, EC 2.1.1.64
   S-Adenosyl-L-methionine-c0 + 2-Octaprenyl-3-methyl-5-hydroxy-6-methoxy-1,4-benzoquinol-c0 <-> H+-c0 + S-Adenosyl-homocysteine-c0 + Ubiquinol-8-c0  (cytosol)
   Genes: NZ_KI912532_1_3338645_3339340

4. 3-demethylubiquinone-9 3-o-methyltransferase, EC 2.1.1.64
   S-Adenosyl-L-methionine-c0 + 2-Octaprenyl-3-methyl-5-hydroxy-6-methoxy-1,4-benzoquinone <-> H+-c0 + S-Adenosyl-homocysteine-c0 + Ubiquinone-8-c0  (cytosol)
   Genes: NZ_KI912532_1_3338645_3339340

5. S-adenosyl-L-methionine:2-hexaprenyl-3-methyl-5-hydroxy-6-methoxy-1,4-benzoquinone 3-O-methyltransferase, EC 2.1.1.114
   S-Adenosyl-L-methionine-c0 + 2-Hexaprenyl-3-methyl-5-hydroxy-6-methoxy-1,4-benzoquinone <-> S-Adenosyl-homocysteine-c0 + Ubiquinone-6-c0  (cytosol)
   Genes: NZ_KI912532_1_3338624_3339340

6. S-adenosyl-L-methionine:3-Polyprenyl-4,5-dihydroxylate5-O-methyltransferase, EC 2.1.1.114
   S-Adenosyl-L-methionine-c0 + 3-Polyprenyl-4,5-dihydroxybenzoate <-> H+-c0 + S-Adenosyl-homocysteine-c0 + 3-Polyprenyl-4-hydroxy-5-methoxybenzoate  (cytosol)
   Genes: NZ_KI912532_1_3338624_3339340

7. R08781, EC 2.1.1.64
   S-Adenosyl-L-methionine-c0 + 2-Polyprenyl-3-methyl-5-hydroxy-6-methoxy-1,4-benzoquinone <-> H+-c0 + S-Adenosyl-homocysteine-c0 + Q  (cytosol)
   Genes: NZ_KI912532_1_3338645_3339340

Genes: NZ_KI912532_1_3338624_3339340, NZ_KI912532_1_3338645_3339340

Subsystem: ubiquinol-6 biosynthesis from 4-hydroxybenzoate (eukaryotic)